SRR9220240.asm1 (Gibbons-Lab/2021_microbiome_course_data): Glycolysis
Organism: an organism or community that the file does not name
4 reactions and 3 genes.
The model file names no subsystems; reactions are grouped by the subsystem or pathway that their identifiers have in BiGG, VMH, KEGG or MetaCyc, so a group may be only a fragment of its pathway.

reaction | equation | compartment | EC | gene rule | PMID
Dehydrogluconokinase | 2-Dehydro-D-gluconate + ATP + 2 H+ -> 6-Phospho-2-dehydro-D-gluconate + ADP | cytosol | 2.7.1.13 | k141_1097_88 | -
Phosphogluconate 2 dehydrogenase | 6-Phospho-2-dehydro-D-gluconate + Nicotinamide adenine dinucleotide phosphate - reduced <-> 6-Phospho-D-gluconate + 2 H+ + Nicotinamide adenine dinucleotide phosphate | cytosol | 1.1.1.43 | k141_409_140 | -
Gluconate 2 dehydrogenase  periplasm | D-Gluconate [periplasm] + Ubiquinone-8 [cytosol] <-> 2-Dehydro-D-gluconate [periplasm] + Ubiquinol-8 [cytosol] | several | - | - | -
PDH2 | Coenzyme A + FMN C17H19N4O9P + H+ + Pyruvate -> Acetyl-CoA + CO2 + Reduced FMN | cytosol | - | k141_872_8 | -

Genes: k141_1097_88, k141_872_8, k141_409_140